# Carbon metabolism - Salmonella bongori NCTC 12419
KEGG pathway sbg01200
Organism: Salmonella bongori NCTC 12419 (Prokaryotes > Bacteria > Enterobacteria > Salmonella)
Projected from a reference pathway through KEGG orthologs, so not all of it need apply to this organism.
Class: Pathway map

[Pentose phosphate pathway (Pentose phosphate cycle) (module M00004, complete in this genome)]
1. beta-D-Glucose 6-phosphate => D-Glucono-1,5-lactone 6-phosphate. beta-D-Glucose 6-phosphate + NADP+ <=> D-Glucono-1,5-lactone 6-phosphate + NADPH + H+ (R02736, EC 1.1.1.363, 1.1.1.49). Catalysed by glucose-6-phosphate 1-dehydrogenase: zwf (SBG_1723). Alternatively: beta-D-Glucose 6-phosphate + NAD+ <=> D-Glucono-1,5-lactone 6-phosphate + NADH + H+ (R10907, EC 1.1.1.363). Catalysed by glucose-6-phosphate 1-dehydrogenase: zwf.
2. D-Glucono-1,5-lactone 6-phosphate => 6-Phospho-D-gluconate. D-Glucono-1,5-lactone 6-phosphate + H2O <=> 6-Phospho-D-gluconate (R02035, EC 3.1.1.31). Catalysed by 6-phosphogluconolactonase: ybhE (SBG_0666).
3. 6-Phospho-D-gluconate => D-Ribulose 5-phosphate. 6-Phospho-D-gluconate + NADP+ <=> D-Ribulose 5-phosphate + CO2 + NADPH + H+ (R01528, EC 1.1.1.44). Catalysed by 6-phosphogluconate dehydrogenase: gnd (SBG_1908). Alternatively: 6-Phospho-D-gluconate + NAD+ <=> D-Ribulose 5-phosphate + CO2 + NADH + H+ (R10221, EC 1.1.1.343). Catalysed by 6-phosphogluconate dehydrogenase: gnd.
4. D-Ribulose 5-phosphate <=> D-Xylulose 5-phosphate (R01529, EC 5.1.3.1). Catalysed by ribulose-phosphate 3-epimerase: rpe (SBG_3090).
5. From the product of step 3: D-Ribulose 5-phosphate <=> D-Ribose 5-phosphate. D-Ribose 5-phosphate <=> D-Ribulose 5-phosphate (R01056, EC 5.3.1.6). Catalysed by ribose 5-phosphate isomerase A: rpiA (SBG_2656).
6. D-Ribose 5-phosphate + D-Xylulose 5-phosphate <=> Sedoheptulose 7-phosphate + D-Glyceraldehyde 3-phosphate. Sedoheptulose 7-phosphate + D-Glyceraldehyde 3-phosphate <=> D-Ribose 5-phosphate + D-Xylulose 5-phosphate (R01641, EC 2.2.1.1). Catalysed by transketolase: tktA2 (SBG_1868), SBG_2126, SBG_2127, tktB (SBG_2250), tktA (SBG_2686).
7. Sedoheptulose 7-phosphate + D-Glyceraldehyde 3-phosphate <=> D-Erythrose 4-phosphate + D-Fructose 6-phosphate (R08575, EC 2.2.1.2). Catalysed by transaldolase: talB (SBG_0006), talA (SBG_2249).
8. D-Erythrose 4-phosphate + D-Xylulose 5-phosphate <=> D-Fructose 6-phosphate + D-Glyceraldehyde 3-phosphate. D-Fructose 6-phosphate + D-Glyceraldehyde 3-phosphate <=> D-Erythrose 4-phosphate + D-Xylulose 5-phosphate (R01067, EC 2.2.1.1). Catalysed by transketolase: tktA2, SBG_2126, SBG_2127, tktB, tktA.
9. D-Fructose 6-phosphate <=> alpha-D-Glucose 6-phosphate. alpha-D-Glucose 6-phosphate <=> D-Fructose 6-phosphate (R13199, EC 5.3.1.9). Catalysed by glucose-6-phosphate isomerase: pgi (SBG_3666).
10. alpha-D-Glucose 6-phosphate <=> beta-D-Glucose 6-phosphate (R02739, EC 5.3.1.9). Catalysed by glucose-6-phosphate isomerase: pgi.

[Glycolysis (Embden-Meyerhof pathway), glucose => pyruvate (module M00001, complete in this genome)]
1. alpha-D-Glucose => alpha-D-Glucose 6-phosphate. ATP + alpha-D-Glucose <=> ADP + alpha-D-Glucose 6-phosphate (R01786, EC 2.7.1.2). Catalysed by glucokinase: glk (SBG_2211).
2. alpha-D-Glucose 6-phosphate <=> D-Fructose 6-phosphate. Reaction R13199 (pgi), as in step 9 of module M00004.
3. D-Fructose 6-phosphate => D-Fructose 1,6-bisphosphate. ATP + D-Fructose 6-phosphate <=> ADP + D-Fructose 1,6-bisphosphate (R00756, EC 2.7.1.11). Catalysed by 6-phosphofructokinase 1: pfkA (SBG_3574); 6-phosphofructokinase 2: pfkB (SBG_1180).
4. D-Fructose 1,6-bisphosphate <=> Glycerone phosphate + D-Glyceraldehyde 3-phosphate (R01068, EC 4.1.2.13). Catalysed by fructose-bisphosphate aldolase, class II: fba (SBG_2672); fructose-bisphosphate aldolase, class I: fbaB (SBG_1954).
5. Glycerone phosphate <=> D-Glyceraldehyde 3-phosphate. D-Glyceraldehyde 3-phosphate <=> Glycerone phosphate (R01015, EC 5.3.1.1). Catalysed by triosephosphate isomerase (TIM): tpiA (SBG_3579).
6. D-Glyceraldehyde 3-phosphate <=> 3-Phospho-D-glyceroyl phosphate. D-Glyceraldehyde 3-phosphate + Orthophosphate + NAD+ <=> 3-Phospho-D-glyceroyl phosphate + NADH + H+ (R01061, EC 1.2.1.12). Catalysed by glyceraldehyde 3-phosphate dehydrogenase (phosphorylating): gapA (SBG_1135).
7. 3-Phospho-D-glyceroyl phosphate <=> 3-Phospho-D-glycerate. ATP + 3-Phospho-D-glycerate <=> ADP + 3-Phospho-D-glyceroyl phosphate (R01512, EC 2.7.2.3). Catalysed by phosphoglycerate kinase: pgk (SBG_2673).
8. 3-Phospho-D-glycerate <=> 2-Phospho-D-glycerate. 2-Phospho-D-glycerate <=> 3-Phospho-D-glycerate (R01518, EC 5.4.2.11, 5.4.2.12). Catalysed by 2,3-bisphosphoglycerate-dependent phosphoglycerate mutase: gpmA (SBG_0655); 2,3-bisphosphoglycerate-independent phosphoglycerate mutase: SBG_3286; 2,3-bisphosphoglycerate-dependent phosphoglycerate mutase: gpmB (SBG_3992).
9. 2-Phospho-D-glycerate <=> Phosphoenolpyruvate. 2-Phospho-D-glycerate <=> Phosphoenolpyruvate + H2O (R00658, EC 4.2.1.11). Catalysed by enolase 1/2/3: eno (SBG_2568).
10. Phosphoenolpyruvate => Pyruvate. ATP + Pyruvate <=> ADP + Phosphoenolpyruvate (R00200, EC 2.7.1.40). Catalysed by pyruvate kinase: pykF (SBG_1217), pykA (SBG_1725).

[Citrate cycle (TCA cycle, Krebs cycle) (module M00009, complete in this genome)]
1. Acetyl-CoA + Oxaloacetate <=> Citrate. Citrate + CoA <=> Acetyl-CoA + H2O + Oxaloacetate (R00351, EC 2.3.3.1, 2.3.3.5). Catalysed by citrate synthase: gltA (SBG_0624); 2-methylcitrate synthase: prpC (SBG_0321).
2. Citrate => Isocitrate. Citrate <=> cis-Aconitate + H2O (R01325, EC 4.2.1.3). Catalysed by aconitate hydratase 2 / 2-methylisocitrate dehydratase: acnB (SBG_0153); aconitate hydratase A / 2-methylisocitrate dehydratase: acnA (SBG_1575). Then: Isocitrate <=> cis-Aconitate + H2O (R01900, EC 4.2.1.3). Catalysed by aconitate hydratase 2 / 2-methylisocitrate dehydratase: acnB; aconitate hydratase A / 2-methylisocitrate dehydratase: acnA. Alternatively: Citrate <=> Isocitrate (R01324, EC 4.2.1.3). Catalysed by aconitate hydratase 2 / 2-methylisocitrate dehydratase: acnB; aconitate hydratase A / 2-methylisocitrate dehydratase: acnA.
3. Isocitrate => 2-Oxoglutarate. Isocitrate + NADP+ <=> Oxalosuccinate + NADPH + H+ (R01899, EC 1.1.1.42). Catalysed by isocitrate dehydrogenase: icdA (SBG_1073). Then: Oxalosuccinate <=> 2-Oxoglutarate + CO2 (R00268, EC 1.1.1.42). Catalysed by isocitrate dehydrogenase: icdA. Alternatively: Isocitrate + NADP+ <=> 2-Oxoglutarate + CO2 + NADPH + H+ (R00267, EC 1.1.1.42). Catalysed by isocitrate dehydrogenase: icdA.
4. 2-Oxoglutarate + Enzyme N6-(lipoyl)lysine => [Dihydrolipoyllysine-residue succinyltransferase] S-succinyldihydrolipoyllysine. 2-Oxoglutarate + Thiamin diphosphate <=> 3-Carboxy-1-hydroxypropyl-ThPP + CO2 (R00621, EC 1.2.4.2). Catalysed by 2-oxoglutarate dehydrogenase E1 component: sucA (SBG_0630). Then: 3-Carboxy-1-hydroxypropyl-ThPP + Enzyme N6-(lipoyl)lysine <=> [Dihydrolipoyllysine-residue succinyltransferase] S-succinyldihydrolipoyllysine + Thiamin diphosphate (R03316, EC 1.2.4.2). Catalysed by 2-oxoglutarate dehydrogenase E1 component: sucA. Alternatively: 2-Oxoglutarate + Enzyme N6-(lipoyl)lysine <=> [Dihydrolipoyllysine-residue succinyltransferase] S-succinyldihydrolipoyllysine + CO2 (R01700, EC 1.2.4.2). Catalysed by 2-oxoglutarate dehydrogenase E1 component: sucA.
5. [Dihydrolipoyllysine-residue succinyltransferase] S-succinyldihydrolipoyllysine => Succinyl-CoA + Enzyme N6-(dihydrolipoyl)lysine. Succinyl-CoA + Enzyme N6-(dihydrolipoyl)lysine <=> CoA + [Dihydrolipoyllysine-residue succinyltransferase] S-succinyldihydrolipoyllysine (R02570, EC 2.3.1.61). Catalysed by 2-oxoglutarate dehydrogenase E2 component (dihydrolipoamide succinyltransferase): sucB (SBG_0631).
6. Enzyme N6-(dihydrolipoyl)lysine => Enzyme N6-(lipoyl)lysine. Enzyme N6-(dihydrolipoyl)lysine + NAD+ <=> Enzyme N6-(lipoyl)lysine + NADH + H+ (R07618, EC 1.8.1.4). Catalysed by dihydrolipoyl dehydrogenase: lpdA (SBG_0149).
7. Succinyl-CoA <=> Succinate. ATP + Succinate + CoA <=> ADP + Orthophosphate + Succinyl-CoA (R00405, EC 6.2.1.5). Catalysed by succinyl-CoA synthetase alpha subunit: sucD (SBG_0633); succinyl-CoA synthetase beta subunit: sucC (SBG_0632).
8. Succinate <=> Fumarate. Quinone + Succinate <=> Hydroquinone + Fumarate (R02164, EC 1.3.5.1). Catalysed by succinate dehydrogenase flavoprotein subunit: sdhA (SBG_0628); succinate dehydrogenase iron-sulfur subunit: sdhB (SBG_0629); succinate dehydrogenase cytochrome b subunit: sdhC (SBG_0626); succinate dehydrogenase membrane anchor subunit: sdhD (SBG_0627); succinate dehydrogenase flavoprotein subunit: frdA (SBG_3792); succinate dehydrogenase iron-sulfur subunit: frdB (SBG_3791); succinate dehydrogenase subunit C: frdC (SBG_3790); succinate dehydrogenase subunit D: frdD (SBG_3789).
9. Fumarate <=> (S)-Malate. (S)-Malate <=> Fumarate + H2O (R01082, EC 4.2.1.2). Catalysed by fumarate hydratase, class I: fumA (SBG_1295), fumB (SBG_3741); fumarate hydratase, class II: fumC (SBG_1296).
10. (S)-Malate <=> Oxaloacetate. (S)-Malate + NAD+ <=> Oxaloacetate + NADH + H+ (R00342, EC 1.1.1.37). Catalysed by malate dehydrogenase: mdh (SBG_2978).

[Methylcitrate cycle (module M00982, complete in this genome)]
1. Oxaloacetate + Propanoyl-CoA <=> 2-Methylcitrate. 2-Methylcitrate + CoA <=> Propanoyl-CoA + Oxaloacetate + H2O (R00931, EC 2.3.3.5). Catalysed by 2-methylcitrate synthase: prpC.
2. 2-Methylcitrate => 2-Methyl-trans-aconitate. Reaction R11263. No gene is listed for this step.
3. 2-Methyl-trans-aconitate => (Z)-But-2-ene-1,2,3-tricarboxylate. Reaction R11264. No gene is listed for this step.
- Alternative to steps 2-3: 2-Methylcitrate => (Z)-But-2-ene-1,2,3-tricarboxylate. 2-Methylcitrate <=> (Z)-But-2-ene-1,2,3-tricarboxylate + H2O (R04424, EC 4.2.1.79). Catalysed by 2-methylcitrate dehydratase: prpD (SBG_0322).
4. (Z)-But-2-ene-1,2,3-tricarboxylate <=> (2S,3R)-3-Hydroxybutane-1,2,3-tricarboxylate. (2S,3R)-3-Hydroxybutane-1,2,3-tricarboxylate <=> (Z)-But-2-ene-1,2,3-tricarboxylate + H2O (R04425, EC 4.2.1.99). Catalysed by aconitate hydratase 2 / 2-methylisocitrate dehydratase: acnB; aconitate hydratase A / 2-methylisocitrate dehydratase: acnA.
5. (2S,3R)-3-Hydroxybutane-1,2,3-tricarboxylate <=> Succinate. (2S,3R)-3-Hydroxybutane-1,2,3-tricarboxylate <=> Pyruvate + Succinate (R00409, EC 4.1.3.30). Catalysed by isocitrate/methylisocitrate lyase: aceA (SBG_3654); methylisocitrate lyase: prpB (SBG_0320).
6. Succinate <=> Fumarate. Reaction R02164 (sdhA, sdhB, sdhC, sdhD, frdA, frdB, frdC, frdD), as in step 8 of module M00009.
7. Fumarate <=> (S)-Malate. Reaction R01082 (fumA, fumB, fumC), as in step 9 of module M00009.
8. (S)-Malate <=> Oxaloacetate. Reaction R00342 (mdh), as in step 10 of module M00009.

[Glyoxylate cycle (module M00012, complete in this genome)]
1. Acetyl-CoA + Oxaloacetate <=> Citrate. Reaction R00351 (gltA, prpC), as in step 1 of module M00009.
2. Citrate => cis-Aconitate. Reaction R01325 (acnB, acnA), as in step 2 of module M00009.
3. cis-Aconitate => Isocitrate. Reaction R01900 (acnB, acnA), as in step 2 of module M00009.
4. Isocitrate => Glyoxylate. Isocitrate <=> Succinate + Glyoxylate (R00479, EC 4.1.3.1). Catalysed by isocitrate/methylisocitrate lyase: aceA.
5. Acetyl-CoA + Glyoxylate <=> (S)-Malate. (S)-Malate + CoA <=> Acetyl-CoA + H2O + Glyoxylate (R00472, EC 2.3.3.9). Catalysed by malate synthase: aceB (SBG_3653).
6. (S)-Malate <=> Oxaloacetate. Reaction R00342 (mdh), as in step 10 of module M00009.

[Entner-Doudoroff pathway, glucose-6P => glyceraldehyde-3P + pyruvate (module M00008, complete in this genome)]
1. beta-D-Glucose 6-phosphate => D-Glucono-1,5-lactone 6-phosphate. Reaction R02736 (zwf), as in step 1 of module M00004.
2. D-Glucono-1,5-lactone 6-phosphate => 6-Phospho-D-gluconate. Reaction R02035 (ybhE), as in step 2 of module M00004.
3. 6-Phospho-D-gluconate => 2-Dehydro-3-deoxy-6-phospho-D-gluconate. 6-Phospho-D-gluconate <=> 2-Dehydro-3-deoxy-6-phospho-D-gluconate + H2O (R02036, EC 4.2.1.12). Catalysed by phosphogluconate dehydratase: edd (SBG_1722).
4. 2-Dehydro-3-deoxy-6-phospho-D-gluconate <=> D-Glyceraldehyde 3-phosphate + Pyruvate (R05605, EC 4.1.2.14). Catalysed by 2-dehydro-3-deoxyphosphogluconate aldolase / (4S)-4-hydroxy-2-oxoglutarate aldolase: eda (SBG_1721).

[Glycine cleavage system (module M00621, complete in this genome)]
1. Glycine + Lipoylprotein <=> [Protein]-S8-aminomethyldihydrolipoyllysine + CO2 (R03425, EC 1.4.4.2). Catalysed by glycine cleavage system P protein (glycine dehydrogenase): gcvP (SBG_2646).
2. [Protein]-S8-aminomethyldihydrolipoyllysine + Tetrahydrofolate <=> Dihydrolipoylprotein + 5,10-Methylenetetrahydrofolate + Ammonia (R04125, EC 2.1.2.10). Catalysed by glycine cleavage system T protein (aminomethyltransferase): gcvT (SBG_2648).
3. Dihydrolipoylprotein => Lipoylprotein. Dihydrolipoylprotein + NAD+ <=> Lipoylprotein + NADH + H+ (R03815, EC 1.8.1.4). Catalysed by dihydrolipoyl dehydrogenase: lpdA.
4. From the substrate of step 2: Glycine + Tetrahydrofolate => Ammonia + 5,10-Methylenetetrahydrofolate. Glycine + Tetrahydrofolate + NAD+ <=> 5,10-Methylenetetrahydrofolate + Ammonia + CO2 + NADH + H+ (R01221, EC 1.4.1.27). Catalysed by glycine cleavage system P protein (glycine dehydrogenase): gcvP; dihydrolipoyl dehydrogenase: lpdA; glycine cleavage system T protein (aminomethyltransferase): gcvT; glycine cleavage system H protein: gcvH (SBG_2647).

[Serine biosynthesis, glycerate-3P => serine (module M00020, complete in this genome)]
1. 3-Phospho-D-glycerate => 3-Phosphonooxypyruvate. 3-Phospho-D-glycerate + NAD+ <=> 3-Phosphonooxypyruvate + NADH + H+ (R01513, EC 1.1.1.95). Catalysed by D-3-phosphoglycerate dehydrogenase / 2-oxoglutarate reductase: serA (SBG_2655).
2. 3-Phosphonooxypyruvate => O-Phospho-L-serine. O-Phospho-L-serine + 2-Oxoglutarate <=> 3-Phosphonooxypyruvate + L-Glutamate (R04173, EC 2.6.1.52). Catalysed by phosphoserine aminotransferase: serC (SBG_0831).
3. O-Phospho-L-serine => L-Serine. O-Phospho-L-serine + H2O <=> L-Serine + Orthophosphate (R00582, EC 3.1.3.3). Catalysed by phosphoserine phosphatase: serB (SBG_3985).

[Pyruvate oxidation, pyruvate => acetyl-CoA (module M00307, complete in this genome)]
1. Pyruvate + Thiamin diphosphate => 2-(alpha-Hydroxyethyl)thiamine diphosphate. Pyruvate + Thiamin diphosphate <=> 2-(alpha-Hydroxyethyl)thiamine diphosphate + CO2 (R00014, EC 1.2.4.1). Catalysed by pyruvate dehydrogenase E1 component: aceE (SBG_0147).
2. 2-(alpha-Hydroxyethyl)thiamine diphosphate + Enzyme N6-(lipoyl)lysine <=> [Dihydrolipoyllysine-residue acetyltransferase] S-acetyldihydrolipoyllysine + Thiamin diphosphate (R03270, EC 1.2.4.1). Catalysed by pyruvate dehydrogenase E1 component: aceE.
3. [Dihydrolipoyllysine-residue acetyltransferase] S-acetyldihydrolipoyllysine => Acetyl-CoA + Enzyme N6-(dihydrolipoyl)lysine. Acetyl-CoA + Enzyme N6-(dihydrolipoyl)lysine <=> CoA + [Dihydrolipoyllysine-residue acetyltransferase] S-acetyldihydrolipoyllysine (R02569, EC 2.3.1.12). Catalysed by pyruvate dehydrogenase E2 component (dihydrolipoyllysine-residue acetyltransferase): aceF (SBG_0148).
- Alternative to steps 1-3: Pyruvate => Acetyl-CoA. Pyruvate + CoA + NAD+ <=> Acetyl-CoA + CO2 + NADH + H+ (R00209, EC 1.2.1.104). Catalysed by pyruvate dehydrogenase E1 component: aceE; dihydrolipoyl dehydrogenase: lpdA; pyruvate dehydrogenase E2 component (dihydrolipoyllysine-residue acetyltransferase): aceF. Alternatively: 2 Reduced ferredoxin + Acetyl-CoA + CO2 + 2 H+ <=> 2 Oxidized ferredoxin + Pyruvate + CoA (R01196, EC 1.2.7.1). Catalysed by pyruvate-ferredoxin/flavodoxin oxidoreductase: SBG_1488. Alternatively: Pyruvate + CoA + Oxidized flavodoxin <=> Acetyl-CoA + CO2 + Reduced flavodoxin (R10866, EC 1.2.8.1). Catalysed by pyruvate-ferredoxin/flavodoxin oxidoreductase: SBG_1488.
4. Enzyme N6-(dihydrolipoyl)lysine => Enzyme N6-(lipoyl)lysine. Reaction R07618 (lpdA), as in step 6 of module M00009.

[Cysteine biosynthesis, serine => cysteine (module M00021, complete in this genome)]
1. L-Serine => O-Acetyl-L-serine. L-Serine + Acetyl-CoA <=> O-Acetyl-L-serine + CoA (R00586, EC 2.3.1.30). Catalysed by serine O-acetyltransferase: cysE (SBG_3281).
2. O-Acetyl-L-serine + Hydrogen sulfide => L-Cysteine. O-Acetyl-L-serine + Hydrogen sulfide <=> L-Cysteine + Acetate (R00897, EC 2.5.1.47). Catalysed by cysteine synthase: SBG_0403, cysK (SBG_2228).

[Phosphate acetyltransferase-acetate kinase pathway, acetyl-CoA => acetate (module M00579, complete in this genome)]
1. Acetyl-CoA <=> Acetyl phosphate. Acetyl-CoA + Orthophosphate <=> CoA + Acetyl phosphate (R00230, EC 2.3.1.8). Catalysed by phosphate acetyltransferase: pta (SBG_2124).
2. Acetyl phosphate <=> Acetate. ATP + Acetate <=> ADP + Acetyl phosphate (R00315, EC 2.7.2.1). Catalysed by acetate kinase: ackA (SBG_2123).

[Reductive pentose phosphate cycle (Calvin cycle) (module M00165, partly present)]
1. CO2 + D-Ribulose 1,5-bisphosphate => 3-Phospho-D-glycerate. Reaction R00024. No gene is listed for this step.
2. 3-Phospho-D-glycerate <=> 3-Phospho-D-glyceroyl phosphate. Reaction R01512 (pgk), as in step 7 of module M00001.
3. 3-Phospho-D-glyceroyl phosphate <=> D-Glyceraldehyde 3-phosphate. Reaction R01061 (gapA), as in step 6 of module M00001.
4. D-Glyceraldehyde 3-phosphate <=> Glycerone phosphate. Reaction R01015 (tpiA), as in step 5 of module M00001.
5. D-Glyceraldehyde 3-phosphate + Glycerone phosphate <=> D-Fructose 1,6-bisphosphate. Reaction R01068 (fba, fbaB), as in step 4 of module M00001.
6. D-Fructose 1,6-bisphosphate => D-Fructose 6-phosphate. D-Fructose 1,6-bisphosphate + H2O <=> D-Fructose 6-phosphate + Orthophosphate (R00762, EC 3.1.3.11). Catalysed by fructose-1,6-bisphosphatase II: SBG_2682, glpX (SBG_3583); fructose-1,6-bisphosphatase I: fbp (SBG_3859).
7. D-Fructose 6-phosphate + D-Glyceraldehyde 3-phosphate <=> D-Erythrose 4-phosphate + D-Xylulose 5-phosphate. Reaction R01067 (tktA2, SBG_2126, SBG_2127, tktB, tktA), as in step 8 of module M00004.
8. D-Erythrose 4-phosphate + Glycerone phosphate => Sedoheptulose 1,7-bisphosphate. Sedoheptulose 1,7-bisphosphate <=> Glycerone phosphate + D-Erythrose 4-phosphate (R01829, EC 4.1.2.13). Catalysed by fructose-bisphosphate aldolase, class II: fba; fructose-bisphosphate aldolase, class I: fbaB.
9. From the product of step 7: D-Erythrose 4-phosphate + D-Fructose 6-phosphate <=> Sedoheptulose 7-phosphate + D-Glyceraldehyde 3-phosphate. Reaction R08575 (talB, talA), as in step 7 of module M00004.
10. From the product of step 8: Sedoheptulose 1,7-bisphosphate => Sedoheptulose 7-phosphate. Reaction R01845. No gene is listed for this step.
11. Sedoheptulose 7-phosphate + D-Glyceraldehyde 3-phosphate <=> D-Ribose 5-phosphate + D-Xylulose 5-phosphate. Reaction R01641 (tktA2, SBG_2126, SBG_2127, tktB, tktA), as in step 6 of module M00004.
12. D-Ribose 5-phosphate <=> D-Ribulose 5-phosphate. Reaction R01056 (rpiA), as in step 5 of module M00004.
13. From the product of step 11: D-Xylulose 5-phosphate <=> D-Ribulose 5-phosphate. Reaction R01529 (rpe), as in step 4 of module M00004.
14. D-Ribulose 5-phosphate => D-Ribulose 1,5-bisphosphate. ATP + D-Ribulose 5-phosphate <=> ADP + D-Ribulose 1,5-bisphosphate (R01523, EC 2.7.1.19). Catalysed by phosphoribulokinase: prkB (SBG_3072).

[Reductive citrate cycle (Arnon-Buchanan cycle) (module M00173, partly present)]
1. Acetyl-CoA <=> Pyruvate. Reaction R01196 (SBG_1488), as in the alternative to steps 1-3 of module M00307. Alternatively: Reaction R10866 (SBG_1488), as in the alternative to steps 1-3 of module M00307.
2. Pyruvate => Phosphoenolpyruvate. ATP + Pyruvate + H2O <=> AMP + Phosphoenolpyruvate + Orthophosphate (R00199, EC 2.7.9.2). Catalysed by pyruvate, water dikinase: ppsA (SBG_1201).
3. Phosphoenolpyruvate => Oxaloacetate. Orthophosphate + Oxaloacetate <=> H2O + Phosphoenolpyruvate + CO2 (R00345, EC 4.1.1.31). Catalysed by phosphoenolpyruvate carboxylase: ppc (SBG_3610).
4. Oxaloacetate <=> (S)-Malate. Reaction R00342 (mdh), as in step 10 of module M00009.
5. (S)-Malate <=> Fumarate. Reaction R01082 (fumA, fumB, fumC), as in step 9 of module M00009.
6. Fumarate <=> Succinate. Reaction R02164 (sdhA, sdhB, sdhC, sdhD, frdA, frdB, frdC, frdD), as in step 8 of module M00009.
7. Succinate <=> Succinyl-CoA. Reaction R00405 (sucD, sucC), as in step 7 of module M00009.
8. Succinyl-CoA <=> 2-Oxoglutarate. Reaction R01197. No gene is listed for this step.
9. 2-Oxoglutarate <=> Isocitrate. Reaction R00267 (icdA), as in step 3 of module M00009.
10. Isocitrate => cis-Aconitate. Reaction R01900 (acnB, acnA), as in step 2 of module M00009.
11. cis-Aconitate => Citrate. Reaction R01325 (acnB, acnA), as in step 2 of module M00009.
12. Citrate => (3S)-Citryl-CoA. Reaction R01322. No gene is listed for this step.
13. (3S)-Citryl-CoA => Oxaloacetate + Acetyl-CoA. Reaction R00354. No gene is listed for this step.

[Further reactions]
- Acetyl-CoA => Malonyl-CoA. ATP + Acetyl-CoA + HCO3- <=> ADP + Orthophosphate + Malonyl-CoA (R00742, EC 6.4.1.2). Catalysed by acetyl-CoA carboxylase, biotin carboxylase subunit: accC (SBG_2997); acetyl-CoA carboxylase carboxyl transferase subunit alpha: accA (SBG_0223); acetyl-CoA carboxylase carboxyl transferase subunit beta: accD (SBG_2148).
- 3-Hydroxypropionyl-CoA => Propenoyl-CoA. 3-Hydroxypropionyl-CoA <=> Propenoyl-CoA + H2O (R03045, EC 4.2.1.17). Catalysed by 3-hydroxyacyl-CoA dehydrogenase / enoyl-CoA hydratase / 3-hydroxybutyryl-CoA epimerase: SBG_2167; 3-hydroxyacyl-CoA dehydrogenase / enoyl-CoA hydratase / 3-hydroxybutyryl-CoA epimerase / enoyl-CoA isomerase: fadB (SBG_3514).
- (R)-Methylmalonyl-CoA <=> Succinyl-CoA (R00833, EC 5.4.99.2). Catalysed by methylmalonyl-CoA mutase: scpA (SBG_2658).
- Crotonoyl-CoA <=> (S)-3-Hydroxybutanoyl-CoA. (S)-3-Hydroxybutanoyl-CoA <=> Crotonoyl-CoA + H2O (R03026, EC 4.2.1.17). Catalysed by 3-hydroxyacyl-CoA dehydrogenase / enoyl-CoA hydratase / 3-hydroxybutyryl-CoA epimerase: SBG_2167; 3-hydroxyacyl-CoA dehydrogenase / enoyl-CoA hydratase / 3-hydroxybutyryl-CoA epimerase / enoyl-CoA isomerase: fadB.
- (S)-3-Hydroxybutanoyl-CoA <=> Acetoacetyl-CoA. (S)-3-Hydroxybutanoyl-CoA + NAD+ <=> Acetoacetyl-CoA + NADH + H+ (R01975, EC 1.1.1.35). Catalysed by 3-hydroxyacyl-CoA dehydrogenase / enoyl-CoA hydratase / 3-hydroxybutyryl-CoA epimerase: SBG_2167; 3-hydroxyacyl-CoA dehydrogenase / enoyl-CoA hydratase / 3-hydroxybutyryl-CoA epimerase / enoyl-CoA isomerase: fadB.
- Acetoacetyl-CoA <=> Acetyl-CoA. 2 Acetyl-CoA <=> CoA + Acetoacetyl-CoA (R00238, EC 2.3.1.9). Catalysed by acetyl-CoA C-acetyltransferase: yqeF (SBG_2624).
- Hydrogen peroxide => Oxygen. 2 Hydrogen peroxide <=> Oxygen + 2 H2O (R00009, EC 1.11.1.6). Catalysed by catalase: katE (SBG_1172).
- Glycine => L-Serine. 5,10-Methylenetetrahydrofolate + Glycine + H2O <=> Tetrahydrofolate + L-Serine (R00945, EC 2.1.2.1). Catalysed by glycine hydroxymethyltransferase: glyA (SBG_2329).
- (S)-Malate <=> Pyruvate. (S)-Malate + NAD+ <=> Pyruvate + CO2 + NADH + H+ (R00214, EC 1.1.1.38). Catalysed by malate dehydrogenase (oxaloacetate-decarboxylating): sfcA (SBG_1386).
- Acetate => Acetyl-CoA. ATP + Acetate + CoA <=> AMP + Diphosphate + Acetyl-CoA (R00235, EC 6.2.1.1). Catalysed by acetyl-CoA synthetase: acs (SBG_3718).
- CO2 => Formate. CO2 + Hydrogen <=> Formate (R12754, EC 1.17.98.5). Catalysed by formate dehydrogenase (hydrogenase) / hydrogen-dependent carbon dioxide reductase: fdhF (SBG_3723).
- 10-Formyltetrahydrofolate => 5,10-Methenyltetrahydrofolate. 5,10-Methenyltetrahydrofolate + H2O <=> 10-Formyltetrahydrofolate + H+ (R01655, EC 3.5.4.9). Catalysed by methylenetetrahydrofolate dehydrogenase (NADP+) / methenyltetrahydrofolate cyclohydrolase: folD (SBG_0460).
- 5,10-Methenyltetrahydrofolate => 5,10-Methylenetetrahydrofolate. 5,10-Methylenetetrahydrofolate + NADP+ <=> 5,10-Methenyltetrahydrofolate + NADPH (R01220, EC 1.5.1.5). Catalysed by methylenetetrahydrofolate dehydrogenase (NADP+) / methenyltetrahydrofolate cyclohydrolase: folD.
- 5,10-Methylenetetrahydrofolate => 5-Methyltetrahydrofolate. 5-Methyltetrahydrofolate + NAD+ <=> 5,10-Methylenetetrahydrofolate + NADH + H+ (R07168, EC 1.5.1.54). Catalysed by methylenetetrahydrofolate reductase (NADH): metF (SBG_3604).
- 2-Dehydro-3-deoxy-D-gluconate => 2-Dehydro-3-deoxy-6-phospho-D-gluconate. ATP + 2-Dehydro-3-deoxy-D-gluconate <=> ADP + 2-Dehydro-3-deoxy-6-phospho-D-gluconate (R01541, EC 2.7.1.45). Catalysed by 2-dehydro-3-deoxygluconokinase: kdgK (SBG_3207).
- Oxaloacetate => Phosphoenolpyruvate. ATP + Oxaloacetate <=> ADP + Phosphoenolpyruvate + CO2 (R00341, EC 4.1.1.49). Catalysed by phosphoenolpyruvate carboxykinase (ATP): pckA (SBG_3105).
- (S)-Malate <=> Pyruvate + CO2. (S)-Malate + NADP+ <=> Pyruvate + CO2 + NADPH + H+ (R00216, EC 1.1.1.40). Catalysed by malate dehydrogenase (oxaloacetate-decarboxylating)(NADP+): maeB (SBG_2248).
- D-Ribose 5-phosphate <=> 5-Phospho-alpha-D-ribose 1-diphosphate. ATP + D-Ribose 5-phosphate <=> AMP + 5-Phospho-alpha-D-ribose 1-diphosphate (R01049, EC 2.7.6.1). Catalysed by ribose-phosphate pyrophosphokinase: prsA (SBG_1640).
- 2-Oxoglutarate <=> L-Glutamate. L-Glutamate + NADP+ + H2O <=> 2-Oxoglutarate + Ammonia + NADPH + H+ (R00248, EC 1.4.1.3). Catalysed by glutamate dehydrogenase (NAD(P)+): gdhA2 (SBG_1654).
- Succinate semialdehyde <=> 4-Hydroxybutanoic acid. 4-Hydroxybutanoic acid + NAD+ <=> Succinate semialdehyde + NADH + H+ (R01644, EC 1.1.1.61). Catalysed by 4-hydroxybutyrate dehydrogenase / sulfolactaldehyde 3-reductase: yihU (SBG_3540).
- 2-Oxoglutarate => Succinyl-CoA. 2-Oxoglutarate + CoA + NAD+ <=> Succinyl-CoA + CO2 + NADH + H+ (R08549, EC 1.2.1.105). Catalysed by 2-oxoglutarate dehydrogenase E1 component: sucA; dihydrolipoyl dehydrogenase: lpdA; 2-oxoglutarate dehydrogenase E2 component (dihydrolipoamide succinyltransferase): sucB.
- alpha-D-Glucose 6-phosphate <=> beta-D-Fructose 6-phosphate (R02740, EC 5.3.1.9). Catalysed by glucose-6-phosphate isomerase: pgi.
- L-Serine => Ammonia + Pyruvate. L-Serine <=> Pyruvate + Ammonia (R00220, EC 4.3.1.17, 4.3.1.19). Catalysed by L-serine dehydratase: sdaA (SBG_1683), sdaC2 (SBG_2009), sdaB (SBG_2586), tdcG (SBG_2877); threonine dehydratase: tdcB (SBG_2881), ilvA (SBG_3449).
- Ammonia => Carbamoyl phosphate. ATP + Ammonia + HCO3- <=> ADP + Carbamoyl phosphate + H2O (R00150, EC 2.7.2.2). Catalysed by carbamate kinase: arcC (SBG_2671), SBG_3886.
- Formate => CO2. Formate + NAD+ <=> H+ + CO2 + NADH (R00519, EC 1.17.1.9). Catalysed by formate dehydrogenase major subunit: fdoG (SBG_3550); formate dehydrogenase iron-sulfur subunit: fdoH (SBG_3549); formate dehydrogenase subunit gamma: fdoI (SBG_3548).
- D-Gluconic acid => 6-Phospho-D-gluconate. ATP + D-Gluconic acid <=> ADP + 6-Phospho-D-gluconate (R01737, EC 2.7.1.12). Catalysed by gluconokinase: gntK (SBG_3135), idnK (SBG_3904).
- Formaldehyde => Formate. S-Formylglutathione + H2O <=> Formate + Glutathione (R00527, EC 3.1.2.12). Catalysed by S-formylglutathione hydrolase: yeiG (SBG_2007).
- Formaldehyde => Formate. S-(Hydroxymethyl)glutathione + NAD+ <=> S-Formylglutathione + NADH + H+ (R06983, EC 1.1.1.284). Catalysed by S-(hydroxymethyl)glutathione dehydrogenase / alcohol dehydrogenase: SBG_1455.

[Modules complete in this genome]
- Serine biosynthesis, glycerate-3P => serine (M00020)
- Cysteine biosynthesis, serine => cysteine (M00021)
- Citrate cycle, first carbon oxidation, oxaloacetate => 2-oxoglutarate (M00010)
- Citrate cycle, second carbon oxidation, 2-oxoglutarate => oxaloacetate (M00011)
- Glyoxylate cycle (M00012)
- Glycolysis, core module involving three-carbon compounds (M00002)
- Pentose phosphate pathway (Pentose phosphate cycle) (M00004)
- PRPP biosynthesis, ribose-5P => PRPP (M00005)
- Pentose phosphate pathway, oxidative phase, glucose-6P => ribulose-5P (M00006)
- Glycolysis (Embden-Meyerhof pathway), glucose => pyruvate (M00001)
- Pentose phosphate pathway, non-oxidative phase, fructose-6P => ribose-5P (M00007)
- Entner-Doudoroff pathway, glucose-6P => glyceraldehyde-3P + pyruvate (M00008)
- Citrate cycle (TCA cycle, Krebs cycle) (M00009)
- Glycine cleavage system (M00621)
- Phosphate acetyltransferase-acetate kinase pathway, acetyl-CoA => acetate (M00579)
- CAM (Crassulacean acid metabolism), dark (M00168)
- Pyruvate oxidation, pyruvate => acetyl-CoA (M00307)
- Methylcitrate cycle (M00982)
